# Methane metabolism - Brucella suis bv. 3
KEGG pathway bsz00680
Organism: Brucella suis bv. 3 (Prokaryotes > Bacteria > Alphaproteobacteria > Brucella)
The steps and any description are KEGG's general ones. This genome's genes are matched to them by orthology.
Class: Metabolism > Energy metabolism

Methane is metabolized principally by methanotrophs and methanogens in the global carbon cycle. Methanotrophs consume methane as the only source of carbon, while methanogens produce methane as a metabolic byproduct. Methylotrophs, which are microorganisms that can obtain energy for growth by oxidizing one-carbon compounds, such as methanol and methane, are situated between methanotrophs and methanogens. Methanogens can obtain energy for growth by converting a limited number of substrates to methane under anaerobic conditions. Three types of methanogenic pathways are known: CO2 to methane, methanol to methane, and acetate to methane. Methanogens use 2-mercaptoethanesulfonate (CoM; coenzyme M) as the terminal methyl carrier in methanogenesis and have four enzymes for CoM biosynthesis. Coenzyme B-Coenzyme M heterodisulfide reductase (Hdr), requiring for the final reaction steps of methanogenic pathway, is divided into two types: cytoplasmic HdrABC in most methanogens and membrane-bound HdrED in Methanosarcina species. In methanotrophs and methyltrophs methane is oxidized to form formaldehyde, which is at the diverging point for further oxidation to CO2 for energy source and assimilation for biosynthesis. There are three pathways that convert formaldehyde to C2 or C3 compounds: serine pathway, ribulose monophosphate pathway, and xylulose monophosphate pathway. The first two pathways are found in prokaryotes and the third is found in yeast. As a special case of methylotrophs, various amines can be used as carbon sources in trimethylamine metabolism.

[Serine biosynthesis, glycerate-3P => serine (module M00020, complete in this genome)]
1. 3-Phospho-D-glycerate => 3-Phosphonooxypyruvate. 3-Phospho-D-glycerate + NAD+ <=> 3-Phosphonooxypyruvate + NADH + H+ (R01513, EC 1.1.1.95). Catalysed by D-3-phosphoglycerate dehydrogenase / 2-oxoglutarate reductase: DK67_2460, serA (DK67_647).
2. 3-Phosphonooxypyruvate => O-Phospho-L-serine. O-Phospho-L-serine + 2-Oxoglutarate <=> 3-Phosphonooxypyruvate + L-Glutamate (R04173, EC 2.6.1.52). Catalysed by phosphoserine aminotransferase: DK67_646.
3. O-Phospho-L-serine => L-Serine. O-Phospho-L-serine + H2O <=> L-Serine + Orthophosphate (R00582, EC 3.1.3.3). Catalysed by phosphoserine phosphatase: serB (DK67_913).

[Formaldehyde assimilation, xylulose monophosphate pathway (module M00344, partly present)]
1. Formaldehyde => Glycerone. Reaction R01440. No gene is listed for this step.
2. Glycerone => Glycerone phosphate. Reaction R01011. No gene is listed for this step.
3. Glycerone phosphate <=> D-Fructose 1,6-bisphosphate. D-Fructose 1,6-bisphosphate <=> Glycerone phosphate + D-Glyceraldehyde 3-phosphate (R01068, EC 4.1.2.13). Catalysed by fructose-bisphosphate aldolase, class II: fba (DK67_2825).
4. D-Fructose 1,6-bisphosphate => D-Fructose 6-phosphate. D-Fructose 1,6-bisphosphate + H2O <=> D-Fructose 6-phosphate + Orthophosphate (R00762, EC 3.1.3.11). Catalysed by fructose-1,6-bisphosphatase I: DK67_2826; fructose-1,6-bisphosphatase II / sedoheptulose-1,7-bisphosphatase: glpX (DK67_1025).

[Further reactions]
- Glycine => L-Serine. 5,10-Methylenetetrahydrofolate + Glycine + H2O <=> Tetrahydrofolate + L-Serine (R00945, EC 2.1.2.1). Catalysed by glycine hydroxymethyltransferase: DK67_1673.
- D-Glycerate => 2-Phospho-D-glycerate. D-Glycerate + ATP <=> 2-Phospho-D-glycerate + ADP (R08572, EC 2.7.1.165). Catalysed by glycerate 2-kinase: DK67_1295.
- 2-Phospho-D-glycerate <=> Phosphoenolpyruvate. 2-Phospho-D-glycerate <=> Phosphoenolpyruvate + H2O (R00658, EC 4.2.1.11). Catalysed by enolase 1/2/3: eno (DK67_1155).
- Oxaloacetate => (S)-Malate. (S)-Malate + NAD+ <=> Oxaloacetate + NADH + H+ (R00342, EC 1.1.1.37). Catalysed by malate dehydrogenase: mdh (DK67_428).
- Acetate <=> Acetyl phosphate. ATP + Acetate <=> ADP + Acetyl phosphate (R00315, EC 2.7.2.1). Catalysed by acetate kinase: ackA (DK67_2392).
- Acetate <=> Acetyl-CoA. ATP + Acetate + CoA <=> AMP + Diphosphate + Acetyl-CoA (R00235, EC 6.2.1.1). Catalysed by acetyl-CoA synthetase: DK67_2458, acs (DK67_538).
- (2R)-3-Sulfolactate => 3-Sulfopyruvate. (2R)-3-Sulfolactate + NAD+ <=> 3-Sulfopyruvate + NADH + H+ (R07136, EC 1.1.1.37). Catalysed by malate dehydrogenase: mdh.
- L-Serine => 5,10-Methylenetetrahydromethanopterin. L-Serine + 5,6,7,8-Tetrahydromethanopterin <=> 5,10-Methylenetetrahydromethanopterin + Glycine + H2O (R09099, EC 2.1.2.1). Catalysed by glycine hydroxymethyltransferase: DK67_1673.
- 2-Phospho-D-glycerate <=> 3-Phospho-D-glycerate (R01518, EC 5.4.2.11). Catalysed by 2,3-bisphosphoglycerate-dependent phosphoglycerate mutase: gpm1 (DK67_2998).
- S-(Hydroxymethyl)glutathione => S-Formylglutathione. S-(Hydroxymethyl)glutathione + NAD+ <=> S-Formylglutathione + NADH + H+ (R06983, EC 1.1.1.284). Catalysed by S-(hydroxymethyl)glutathione dehydrogenase / alcohol dehydrogenase: DK67_67.
- S-Formylglutathione => Formate. S-Formylglutathione + H2O <=> Formate + Glutathione (R00527, EC 3.1.2.12). Catalysed by S-formylglutathione hydrolase: fghA (DK67_70).

[Compounds on the reference map, across all species]
CO2; Pyruvate; Acetyl-CoA; Acetate; Oxaloacetate; Glycine; Glyoxylate; Formate; L-Serine; Formaldehyde; Phosphoenolpyruvate; L-Tyrosine; D-Fructose 6-phosphate; Tetrahydrofolate; Glycerone phosphate; D-Glyceraldehyde 3-phosphate; Methanol; 5,10-Methylenetetrahydrofolate; (S)-Malate; Hydroxypyruvate; Glycerone; 3-Phospho-D-glycerate; D-Ribulose 5-phosphate; Methylamine; Acetyl phosphate; D-Xylulose 5-phosphate; CO; D-Glycerate; 2-Oxoadipate; D-Fructose 1,6-bisphosphate; Tyramine; Dimethylamine; Trimethylamine; Sulfoacetaldehyde; 2-Phospho-D-glycerate; Methanofuran; Coenzyme F420; Formylmethanofuran; O-Phospho-L-serine; S-Formylglutathione; N-Methyl-L-glutamate; Reduced coenzyme F420; Trimethylamine N-oxide; 5,6,7,8-Tetrahydromethanopterin; 5-Formyl-5,6,7,8-tetrahydromethanopterin; Methane; 3-Phosphonooxypyruvate; Coenzyme M; 2-(Methylthio)ethanesulfonate; 5,10-Methenyltetrahydromethanopterin; L-Malyl-CoA; 5,10-Methylenetetrahydromethanopterin; 5-Methyl-5,6,7,8-tetrahydromethanopterin; Coenzyme B; 5-Amino-6-(1-D-ribitylamino)uracil; Coenzyme M 7-mercaptoheptanoylthreonine-phosphate heterodisulfide; 3-Sulfopyruvate; D-arabino-Hex-3-ulose 6-phosphate; (2R)-O-Phospho-3-sulfolactate; (2R)-3-Sulfolactate; S-(Hydroxymethyl)glutathione; (R)-(Homo)2-citrate; 2-Oxopimelate; 2-Oxosuberate; 7-Oxoheptanoic acid; 7-Mercaptoheptanoic acid; 7-Mercaptoheptanoylthreonine; (-)-threo-Iso(homo)2-citrate; (R)-(Homo)3-citrate; (-)-threo-Iso(homo)3-citrate; 5-Methyl-H4SPT; Tetrahydrosarcinapterin; Coenzyme F420-3; Coenzyme F420-1; Coenzyme F420-0; 7,8-Didemethyl-8-hydroxy-5-deazariboflavin; (2S)-Lactyl-2-diphospho-5'-guanosine; (2S)-2-Phospholactate; cis-(Homo)2-aconitate; cis-(Homo)3-aconitate; gamma-Glutamyltyramine; (5-Formylfuran-3-yl)methyl phosphate; [5-(Aminomethyl)furan-3-yl]methyl phosphate; [5-(Aminomethyl)furan-3-yl]methyl diphosphate; (4-{4-[2-(gamma-L-Glutamylamino)ethyl]phenoxymethyl}furan-2-yl)methanamine; 5-Amino-5-(4-hydroxybenzyl)-6-(D-ribitylimino)-5,6-dihydrouracil; Dehydro coenzyme F420-0; Enolpyruvoyl-2-diphospho-5'-guanosine

[Modules complete in this genome]
- Serine biosynthesis, glycerate-3P => serine (M00020)

[Related pathways]
- Glycolysis / Gluconeogenesis; Pentose phosphate pathway; Glycine, serine and threonine metabolism; Lysine biosynthesis; Glyoxylate and dicarboxylate metabolism; Other carbon fixation pathways; Riboflavin metabolism; Folate biosynthesis; Nitrogen metabolism; Sulfur metabolism
